GCA_002222615.2 (dienerlab/2026_strain_course): PWY-8072
Organism: an organism or community that the file does not name
6 reactions and 3 genes.

1. alanine racemase, EC 5.1.1.10, 5.1.1.1
   L-Alanine <=> D-Alanine  (cytosol)
   Genes: CP022412_2_1374 or CP022412_2_1404 or CP022412_2_3005

2. glutamine racemase, EC 5.1.1.10, 5.1.1.1
   L-Glutamine <=> D-Glutamine  (cytosol)
   Genes: CP022412_2_1374 or CP022412_2_1404 or CP022412_2_3005

3. serine racemase, EC 5.1.1.10, 5.1.1.1
   L-Serine <=> D-Serine  (cytosol)
   Genes: CP022412_2_1374 or CP022412_2_1404 or CP022412_2_3005

4. ornithine racemase, EC 5.1.1.10, 5.1.1.1
   Ornithine <=> D-Ornithine  (cytosol)
   Genes: CP022412_2_1374 or CP022412_2_1404 or CP022412_2_3005

5. 2-Amino-3-mercaptopropionic acid racemase, EC 5.1.1.10, 5.1.1.1
   L-Cysteine <=> D-Cysteine  (cytosol)
   Genes: CP022412_2_1374 or CP022412_2_1404 or CP022412_2_3005

6. amino-acid racemase, EC 5.1.1.10, 5.1.1.1
   L-Amino acid <=> D-Amino acid  (cytosol)
   Genes: CP022412_2_1374 or CP022412_2_1404 or CP022412_2_3005